Toluene degradation (SMP0646327)

Organism: Alistipes finegoldii DSM 17242
Category: Metabolite Pathway / Metabolic
Propagated by homology from SMP0246278

Description:
Toluene degradation allows bacteria to use toluene, a common environmental pollutant, as both a carbon and energy source. Toluene enters the bacterial cell by passive diffusion due to its hydrophobic nature. Once within the cell, toluene undergoes a variety of enzymatic reactions. The first step is for the Gamma-Subunit of benzylsuccinate synthase to convert it into benzylsuccinate. This intermediate is then converted to Benzylsuccinyl-CoA by subunit of Benzylsuccinate CoA-transferases. Subsequently, Benzylsuccinyl-CoA undergoes a series of enzymatic reactions to form Benzoylsuccinyl-CoA, and finally benzoyl-CoA, which enters the benzoate degradation pathway, providing the bacteria with energy and carbon for growth and survival.